5-aminoimidazole ribonucleotide biosynthesis II in Pseudomonas putida KT2440
Subsystem of RA8 (SystemsBioinformatics/pub-data), a genome-scale metabolic model of Pseudomonas putida KT2440. It holds 5 reactions and 5 genes.

- 5-phospho-beta-D-ribosylamine + ATP + glycine → N1-(5-phospho-beta-D-ribosyl)glycinamide + ADP + H+ + phosphate in the system. phosphoribosylaminemdashglycine ligase;phosphoribosylglycinamidine synthetase;phosphoribosylglycinamide ligase (EC 6.3.4.13), encoded by PP_4823.
- N1-(5-phospho-beta-D-ribosyl)glycinamide + ATP + formate → N2-formyl-N1-(5-phospho-beta-D-ribosyl)glycinamide + ADP + H+ + phosphate in the system. phosphoribosylglycinamide formyltransferase, encoded by PP_1457.
- N2-formyl-N1-(5-phospho-beta-D-ribosyl)glycinamide + ATP + L-glutamine + H2O → 2-(formamido)-N1-(5-phospho-beta-D-ribosyl)acetamidine + ADP + L-glutamate + H+ + phosphate in the system. phosphoribosylformylglycinamidine synthase;phosphoribosylformylglycinamide synthetase;phosphoribosylformylglycinamidine synthetase (EC 6.3.5.3), encoded by PP_1037.
- 2-(formamido)-N1-(5-phospho-beta-D-ribosyl)acetamidine + ATP → 5-amino-1-(5-phospho-beta-D-ribosyl)imidazole + ADP + H+ + phosphate in the system. phosphoribosylformylglycinamide cyclo-ligase;phosphoribosylaminoimidazole synthetase;phosphoribosylformylglycinamidine cyclo-ligase (EC 6.3.3.1), encoded by PP_1665.
- 5-phospho-beta-D-ribosylamine + L-glutamate + diphosphate ⇌ L-glutamine + 5-phospho-alpha-D-ribose 1-diphosphate + H2O in the system. phosphoribosylpyrophosphate amidotransferase;amidophosphoribosyltransferase (EC 2.4.2.14), encoded by PP_2000.